# Metabolic pathways - Mesobacillus subterraneus (part 3 of 7)
KEGG pathway msut01100
Organism: Mesobacillus subterraneus (Prokaryotes > Bacteria > Bacilli > Mesobacillus)
The steps and any description are KEGG's general ones. This genome's genes are matched to them by orthology.

## Tetrahydrofolate biosynthesis, GTP => THF (module M00126, partly present)
(8) 6-(Hydroxymethyl)-7,8-dihydropterin <=> 6-Hydroxymethyl-7,8-dihydropterin diphosphate. ATP + 6-(Hydroxymethyl)-7,8-dihydropterin <=> AMP + 6-Hydroxymethyl-7,8-dihydropterin diphosphate (R03503, EC 2.7.6.3). Catalysed by 2-amino-4-hydroxy-6-hydroxymethyldihydropteridine diphosphokinase: folK (LC048_22560).
(9) From the product of step 7: 6-(Hydroxymethyl)-7,8-dihydropterin <=> Dihydropteroate. 6-(Hydroxymethyl)-7,8-dihydropterin + 4-Aminobenzoate <=> Dihydropteroate + H2O (R03066, EC 2.5.1.15). Catalysed by dihydropteroate synthase: folP (LC048_22570).
(10) From the product of step 8: 6-Hydroxymethyl-7,8-dihydropterin diphosphate <=> Dihydropteroate. 6-Hydroxymethyl-7,8-dihydropterin diphosphate + 4-Aminobenzoate <=> Diphosphate + Dihydropteroate (R03067, EC 2.5.1.15). Catalysed by dihydropteroate synthase: folP.
(11) Dihydropteroate <=> Dihydrofolate. Reaction R02237. No gene is listed for this step.
(12) Dihydrofolate <=> Tetrahydrofolate. Tetrahydrofolate + NAD+ <=> Dihydrofolate + NADH + H+ (R00936, EC 1.5.1.3). Catalysed by dihydrofolate reductase: LC048_07045. Alternatively: Tetrahydrofolate + NADP+ <=> Dihydrofolate + NADPH + H+ (R00939, EC 1.5.1.3). Catalysed by dihydrofolate reductase: LC048_07045.

## Pentose phosphate pathway (Pentose phosphate cycle) (module M00004, partly present)
(1) beta-D-Glucose 6-phosphate <=> D-Glucono-1,5-lactone 6-phosphate. Reaction R02736 (zwf), as in step 1 of module M00006. Alternatively: Reaction R10907 (zwf), as in step 1 of module M00006.
(2) D-Glucono-1,5-lactone 6-phosphate <=> 6-Phospho-D-gluconate. Reaction R02035 (LC048_02220), as in step 2 of module M00006.
(3) 6-Phospho-D-gluconate <=> D-Ribulose 5-phosphate. Reaction R01528 (gndA, gnd), as in step 3 of module M00006. Alternatively: Reaction R10221 (gndA, gnd), as in step 3 of module M00006.
(4) D-Ribulose 5-phosphate <=> D-Xylulose 5-phosphate. Reaction R01529. No gene is listed for this step.
(5) From the product of step 3: D-Ribulose 5-phosphate <=> D-Ribose 5-phosphate. D-Ribose 5-phosphate <=> D-Ribulose 5-phosphate (R01056, EC 5.3.1.6). Catalysed by ribose 5-phosphate isomerase B: rpiB (LC048_24025).
(6) D-Ribose 5-phosphate + D-Xylulose 5-phosphate <=> Sedoheptulose 7-phosphate + D-Glyceraldehyde 3-phosphate. Sedoheptulose 7-phosphate + D-Glyceraldehyde 3-phosphate <=> D-Ribose 5-phosphate + D-Xylulose 5-phosphate (R01641, EC 2.2.1.1). Catalysed by transketolase: tkt (LC048_12040).
(7) Sedoheptulose 7-phosphate + D-Glyceraldehyde 3-phosphate <=> D-Erythrose 4-phosphate + D-Fructose 6-phosphate (R08575, EC 2.2.1.2). Catalysed by transaldolase: fsa (LC048_23935).
(8) D-Erythrose 4-phosphate + D-Xylulose 5-phosphate <=> D-Fructose 6-phosphate + D-Glyceraldehyde 3-phosphate. D-Fructose 6-phosphate + D-Glyceraldehyde 3-phosphate <=> D-Erythrose 4-phosphate + D-Xylulose 5-phosphate (R01067, EC 2.2.1.1). Catalysed by transketolase: tkt.
(9) D-Fructose 6-phosphate <=> alpha-D-Glucose 6-phosphate. alpha-D-Glucose 6-phosphate <=> D-Fructose 6-phosphate (R13199, EC 5.3.1.9). Catalysed by glucose-6-phosphate isomerase: LC048_01910.
(10) alpha-D-Glucose 6-phosphate <=> beta-D-Glucose 6-phosphate (R02739, EC 5.3.1.9). Catalysed by glucose-6-phosphate isomerase: LC048_01910.

## Reductive citrate cycle (Arnon-Buchanan cycle) (module M00173, partly present)
(1) Acetyl-CoA <=> Pyruvate. Reaction R01196 (LC048_14430, LC048_14435, LC048_12475, LC048_16355, LC048_12470, LC048_16350), as in the alternative to steps 1-3 of module M00307.
(2) Pyruvate <=> Phosphoenolpyruvate. ATP + Pyruvate + Orthophosphate <=> AMP + Phosphoenolpyruvate + Diphosphate (R00206, EC 2.7.9.1). Catalysed by pyruvate, orthophosphate dikinase: ppdK (LC048_08335).
(3) Phosphoenolpyruvate <=> Oxaloacetate. Orthophosphate + Oxaloacetate <=> H2O + Phosphoenolpyruvate + CO2 (R00345, EC 4.1.1.31). Catalysed by phosphoenolpyruvate carboxylase: ppc (LC048_09025).
(4) Oxaloacetate <=> (S)-Malate. Reaction R00342 (mdh), as in step 7 of module M00011.
(5) (S)-Malate <=> Fumarate. Reaction R01082 (LC048_17460, fumC), as in step 6 of module M00011.
(6) Fumarate <=> Succinate. Reaction R02164 (sdhA, sdhB, LC048_04120, LC048_16805), as in step 5 of module M00011.
(7) Succinate <=> Succinyl-CoA. Reaction R00405 (sucD, sucC), as in step 4 of module M00011.
(8) Succinyl-CoA <=> 2-Oxoglutarate. Reaction R01197 (LC048_12475, LC048_16355, LC048_12470, LC048_16350, LC048_16360, LC048_16345), as in the alternative to steps 1-2 of module M00011.
(9) 2-Oxoglutarate <=> Isocitrate. Reaction R00267 (icd, LC048_10820), as in step 3 of module M00009.
(10) Isocitrate <=> cis-Aconitate. Reaction R01900 (acnA), as in step 2 of module M00009.
(11) cis-Aconitate <=> Citrate. Reaction R01325 (acnA), as in step 2 of module M00009.
(12) Citrate <=> (3S)-Citryl-CoA. Reaction R01322. No gene is listed for this step.
(13) (3S)-Citryl-CoA <=> Oxaloacetate + Acetyl-CoA. Reaction R00354. No gene is listed for this step.

## Heme biosynthesis, plants and bacteria, glutamate => heme (module M00121, partly present)
(1) L-Glutamate <=> L-Glutamyl-tRNA(Glu). tRNA(Glu) + L-Glutamate + ATP <=> L-Glutamyl-tRNA(Glu) + Diphosphate + AMP (R05578, EC 6.1.1.24). Catalysed by nondiscriminating glutamyl-tRNA synthetase: gltX (LC048_22415).
(2) L-Glutamyl-tRNA(Glu) <=> (S)-4-Amino-5-oxopentanoate. Reaction R04109 (hemA), as in step 1 of module M00846.
(3) (S)-4-Amino-5-oxopentanoate <=> 5-Aminolevulinate. Reaction R02272 (hemL, LC048_16665), as in step 2 of module M00846.
(4) 5-Aminolevulinate <=> Porphobilinogen. Reaction R00036 (hemB), as in step 3 of module M00846.
(5) Porphobilinogen <=> Hydroxymethylbilane. Reaction R00084 (hemC), as in step 4 of module M00846.
(6) Hydroxymethylbilane <=> Uroporphyrinogen III. Reaction R03165 (LC048_04285, LC048_16915), as in step 5 of module M00846.
(7) Uroporphyrinogen III <=> Coproporphyrinogen III. Uroporphyrinogen III <=> Coproporphyrinogen III + 4 CO2 (R03197, EC 4.1.1.37). Catalysed by uroporphyrinogen decarboxylase: hemE (LC048_15750).
(8) Coproporphyrinogen III <=> Protoporphyrinogen IX. Coproporphyrinogen III + 2 S-Adenosyl-L-methionine <=> Protoporphyrinogen IX + 2 CO2 + 2 L-Methionine + 2 5'-Deoxyadenosine (R06895, EC 1.3.98.3). Catalysed by oxygen-independent coproporphyrinogen III oxidase: hemW (LC048_04980), LC048_15910.
(9) Protoporphyrinogen IX <=> Protoporphyrin. Protoporphyrinogen IX + 3 Oxygen <=> Protoporphyrin + 3 Hydrogen peroxide (R03222, EC 1.3.3.4). Catalysed by protoporphyrinogen/coproporphyrinogen III oxidase: hemY (LC048_02470). Alternatively: Protoporphyrinogen IX + 3 Quinone <=> Protoporphyrin + 3 Hydroquinone (R09489, EC 1.3.5.3). Catalysed by menaquinone-dependent protoporphyrinogen oxidase: LC048_18425.
(10) Protoporphyrin <=> Heme. Reaction R00310. No gene is listed for this step.

## Reductive pentose phosphate cycle (Calvin cycle) (module M00165, partly present)
(1) CO2 + D-Ribulose 1,5-bisphosphate <=> 3-Phospho-D-glycerate. Reaction R00024. No gene is listed for this step.
(2) 3-Phospho-D-glycerate <=> 3-Phospho-D-glyceroyl phosphate. Reaction R01512. No gene is listed for this step.
(3) 3-Phospho-D-glyceroyl phosphate <=> D-Glyceraldehyde 3-phosphate. D-Glyceraldehyde 3-phosphate + Orthophosphate + NAD+ <=> 3-Phospho-D-glyceroyl phosphate + NADH + H+ (R01061, EC 1.2.1.12, 1.2.1.59). Catalysed by glyceraldehyde 3-phosphate dehydrogenase (phosphorylating): gap (LC048_01110); glyceraldehyde-3-phosphate dehydrogenase (NAD(P)+) (phosphorylating): LC048_03885. Alternatively: D-Glyceraldehyde 3-phosphate + Orthophosphate + NADP+ <=> 3-Phospho-D-glyceroyl phosphate + NADPH + H+ (R01063, EC 1.2.1.59). Catalysed by glyceraldehyde-3-phosphate dehydrogenase (NAD(P)+) (phosphorylating): LC048_03885.
(4) D-Glyceraldehyde 3-phosphate <=> Glycerone phosphate (R01015, EC 5.3.1.1). Catalysed by triosephosphate isomerase (TIM): tpiA (LC048_01120).
(5) D-Glyceraldehyde 3-phosphate + Glycerone phosphate <=> D-Fructose 1,6-bisphosphate. D-Fructose 1,6-bisphosphate <=> Glycerone phosphate + D-Glyceraldehyde 3-phosphate (R01068, EC 4.1.2.13). Catalysed by fructose-bisphosphate aldolase, class II: LC048_23930.
(6) D-Fructose 1,6-bisphosphate <=> D-Fructose 6-phosphate. D-Fructose 1,6-bisphosphate + H2O <=> D-Fructose 6-phosphate + Orthophosphate (R00762, EC 3.1.3.11). Catalysed by fructose-1,6-bisphosphatase II: glpX (LC048_01580), glpX (LC048_23945).
(7) D-Fructose 6-phosphate + D-Glyceraldehyde 3-phosphate <=> D-Erythrose 4-phosphate + D-Xylulose 5-phosphate. Reaction R01067 (tkt), as in step 8 of module M00004.
(8) D-Erythrose 4-phosphate + Glycerone phosphate <=> Sedoheptulose 1,7-bisphosphate. Sedoheptulose 1,7-bisphosphate <=> Glycerone phosphate + D-Erythrose 4-phosphate (R01829, EC 4.1.2.13). Catalysed by fructose-bisphosphate aldolase, class II: LC048_23930.
(9) From the product of step 7: D-Erythrose 4-phosphate + D-Fructose 6-phosphate <=> Sedoheptulose 7-phosphate + D-Glyceraldehyde 3-phosphate. Reaction R08575 (fsa), as in step 7 of module M00004.
(10) From the product of step 8: Sedoheptulose 1,7-bisphosphate <=> Sedoheptulose 7-phosphate. Reaction R01845. No gene is listed for this step.
(11) Sedoheptulose 7-phosphate + D-Glyceraldehyde 3-phosphate <=> D-Ribose 5-phosphate + D-Xylulose 5-phosphate. Reaction R01641 (tkt), as in step 6 of module M00004.
(12) D-Ribose 5-phosphate <=> D-Ribulose 5-phosphate. Reaction R01056 (rpiB), as in step 5 of module M00004.
(13) From the product of step 11: D-Xylulose 5-phosphate <=> D-Ribulose 5-phosphate. Reaction R01529. No gene is listed for this step.
(14) D-Ribulose 5-phosphate <=> D-Ribulose 1,5-bisphosphate. Reaction R01523. No gene is listed for this step.

## Histidine biosynthesis, PRPP => histidine (module M00026, partly present)
(1) 5-Phospho-alpha-D-ribose 1-diphosphate <=> 1-(5-Phospho-D-ribosyl)-ATP. 1-(5-Phospho-D-ribosyl)-ATP + Diphosphate <=> ATP + 5-Phospho-alpha-D-ribose 1-diphosphate (R01071, EC 2.4.2.17). Catalysed by ATP phosphoribosyltransferase regulatory subunit: LC048_01010.
(2) 1-(5-Phospho-D-ribosyl)-ATP <=> Phosphoribosyl-AMP. 1-(5-Phospho-D-ribosyl)-ATP + H2O <=> Phosphoribosyl-AMP + Diphosphate (R04035, EC 3.6.1.31). Catalysed by phosphoribosyl-AMP cyclohydrolase / phosphoribosyl-ATP pyrophosphohydrolase: hisIE (LC048_01045).
(3) Phosphoribosyl-AMP <=> 5-(5-Phospho-D-ribosylaminoformimino)-1-(5-phosphoribosyl)-imidazole-4-carboxamide. Phosphoribosyl-AMP + H2O <=> 5-(5-Phospho-D-ribosylaminoformimino)-1-(5-phosphoribosyl)-imidazole-4-carboxamide (R04037, EC 3.5.4.19). Catalysed by phosphoribosyl-AMP cyclohydrolase / phosphoribosyl-ATP pyrophosphohydrolase: hisIE.
(4) 5-(5-Phospho-D-ribosylaminoformimino)-1-(5-phosphoribosyl)-imidazole-4-carboxamide <=> N-(5'-Phospho-D-1'-ribulosylformimino)-5-amino-1-(5''-phospho-D-ribosyl)-4-imidazolecarboxamide (R04640, EC 5.3.1.16). Catalysed by phosphoribosylformimino-5-aminoimidazole carboxamide ribotide isomerase: hisA (LC048_01035).
(5) N-(5'-Phospho-D-1'-ribulosylformimino)-5-amino-1-(5''-phospho-D-ribosyl)-4-imidazolecarboxamide <=> D-erythro-1-(Imidazol-4-yl)glycerol 3-phosphate. N-(5'-Phospho-D-1'-ribulosylformimino)-5-amino-1-(5''-phospho-D-ribosyl)-4-imidazolecarboxamide + L-Glutamine <=> D-erythro-1-(Imidazol-4-yl)glycerol 3-phosphate + 1-(5'-Phosphoribosyl)-5-amino-4-imidazolecarboxamide + L-Glutamate (R04558, EC 4.3.2.10). Catalysed by imidazole glycerol-phosphate synthase subunit HisF: hisF (LC048_01040); imidazole glycerol-phosphate synthase subunit HisH: hisH (LC048_01030).
(6) D-erythro-1-(Imidazol-4-yl)glycerol 3-phosphate <=> 3-(Imidazol-4-yl)-2-oxopropyl phosphate. Reaction R03457. No gene is listed for this step.
(7) 3-(Imidazol-4-yl)-2-oxopropyl phosphate <=> L-Histidinol phosphate. L-Histidinol phosphate + 2-Oxoglutarate <=> 3-(Imidazol-4-yl)-2-oxopropyl phosphate + L-Glutamate (R03243, EC 2.6.1.9). Catalysed by histidinol-phosphate aminotransferase: hisC (LC048_06520), hisC (LC048_12190).
(8) L-Histidinol phosphate <=> L-Histidinol. L-Histidinol phosphate + H2O <=> L-Histidinol + Orthophosphate (R03013, EC 3.1.3.15). Catalysed by histidinol-phosphatase (PHP family): hisJ (LC048_03565), LC048_06205.
(9) L-Histidinol <=> L-Histidinal. L-Histidinol + NAD+ <=> L-Histidinal + NADH + H+ (R03012, EC 1.1.1.23). Catalysed by histidinol dehydrogenase: hisD (LC048_01020).
(10) L-Histidinal <=> L-Histidine. L-Histidinal + H2O + NAD+ <=> L-Histidine + NADH + H+ (R01163, EC 1.1.1.23). Catalysed by histidinol dehydrogenase: hisD.

## De novo purine biosynthesis, PRPP + glutamine => IMP (module M00048, partly present)
(1) 5-Phospho-alpha-D-ribose 1-diphosphate + L-Glutamine <=> 5-Phosphoribosylamine. 5-Phosphoribosylamine + Diphosphate + L-Glutamate <=> L-Glutamine + 5-Phospho-alpha-D-ribose 1-diphosphate + H2O (R01072, EC 2.4.2.14). Catalysed by amidophosphoribosyltransferase: purF (LC048_21390).
(2) 5-Phosphoribosylamine <=> 5'-Phosphoribosylglycinamide. Reaction R04144. No gene is listed for this step.
(3) 5'-Phosphoribosylglycinamide <=> 5'-Phosphoribosyl-N-formylglycinamide. 10-Formyltetrahydrofolate + 5'-Phosphoribosylglycinamide <=> Tetrahydrofolate + 5'-Phosphoribosyl-N-formylglycinamide (R04325, EC 2.1.2.2). Catalysed by phosphoribosylglycinamide formyltransferase 1: purN (LC048_21380).
(4) 5'-Phosphoribosyl-N-formylglycinamide <=> 2-(Formamido)-N1-(5'-phosphoribosyl)acetamidine. ATP + 5'-Phosphoribosyl-N-formylglycinamide + L-Glutamine + H2O <=> ADP + Orthophosphate + 2-(Formamido)-N1-(5'-phosphoribosyl)acetamidine + L-Glutamate (R04463, EC 6.3.5.3). Catalysed by phosphoribosylformylglycinamidine synthase subunit PurS: purS (LC048_21405); phosphoribosylformylglycinamidine synthase subunit PurQ / glutaminase: purQ (LC048_21400); phosphoribosylformylglycinamidine synthase subunit PurL: purL (LC048_21395).
(5) 2-(Formamido)-N1-(5'-phosphoribosyl)acetamidine <=> Aminoimidazole ribotide. ATP + 2-(Formamido)-N1-(5'-phosphoribosyl)acetamidine <=> ADP + Orthophosphate + Aminoimidazole ribotide (R04208, EC 6.3.3.1). Catalysed by phosphoribosylformylglycinamidine cyclo-ligase: purM (LC048_21385).
(6) Aminoimidazole ribotide <=> 5-Carboxyamino-1-(5-phospho-D-ribosyl)imidazole. Reaction R07404. No gene is listed for this step.
(7) 5-Carboxyamino-1-(5-phospho-D-ribosyl)imidazole <=> 1-(5-Phospho-D-ribosyl)-5-amino-4-imidazolecarboxylate (R07405, EC 5.4.99.18). Catalysed by 5-(carboxyamino)imidazole ribonucleotide mutase: purE (LC048_21425).
(8) 1-(5-Phospho-D-ribosyl)-5-amino-4-imidazolecarboxylate <=> 1-(5'-Phosphoribosyl)-5-amino-4-(N-succinocarboxamide)-imidazole. ATP + 1-(5-Phospho-D-ribosyl)-5-amino-4-imidazolecarboxylate + L-Aspartate <=> ADP + Orthophosphate + 1-(5'-Phosphoribosyl)-5-amino-4-(N-succinocarboxamide)-imidazole (R04591, EC 6.3.2.6). Catalysed by phosphoribosylaminoimidazole-succinocarboxamide synthase: LC048_21410.
(9) 1-(5'-Phosphoribosyl)-5-amino-4-(N-succinocarboxamide)-imidazole <=> 1-(5'-Phosphoribosyl)-5-amino-4-imidazolecarboxamide. 1-(5'-Phosphoribosyl)-5-amino-4-(N-succinocarboxamide)-imidazole <=> Fumarate + 1-(5'-Phosphoribosyl)-5-amino-4-imidazolecarboxamide (R04559, EC 4.3.2.2). Catalysed by adenylosuccinate lyase: purB.
(10) 1-(5'-Phosphoribosyl)-5-amino-4-imidazolecarboxamide <=> 1-(5'-Phosphoribosyl)-5-formamido-4-imidazolecarboxamide. 10-Formyltetrahydrofolate + 1-(5'-Phosphoribosyl)-5-amino-4-imidazolecarboxamide <=> Tetrahydrofolate + 1-(5'-Phosphoribosyl)-5-formamido-4-imidazolecarboxamide (R04560, EC 2.1.2.3). Catalysed by phosphoribosylaminoimidazolecarboxamide formyltransferase / IMP cyclohydrolase: purH (LC048_21375).
(11) 1-(5'-Phosphoribosyl)-5-formamido-4-imidazolecarboxamide <=> IMP. IMP + H2O <=> 1-(5'-Phosphoribosyl)-5-formamido-4-imidazolecarboxamide (R01127, EC 3.5.4.10). Catalysed by phosphoribosylaminoimidazolecarboxamide formyltransferase / IMP cyclohydrolase: purH.

## Glycolysis (Embden-Meyerhof pathway), glucose => pyruvate (module M00001, partly present)
(1) alpha-D-Glucose <=> alpha-D-Glucose 6-phosphate. Reaction R01786 (LC048_05360), as in step 1 of module M00549.
(2) alpha-D-Glucose 6-phosphate <=> D-Fructose 6-phosphate. Reaction R13199 (LC048_01910), as in step 9 of module M00004.
(3) D-Fructose 6-phosphate <=> D-Fructose 1,6-bisphosphate. ATP + D-Fructose 6-phosphate <=> ADP + D-Fructose 1,6-bisphosphate (R00756, EC 2.7.1.11). Catalysed by 6-phosphofructokinase 1: pfkA (LC048_03800).
(4) D-Fructose 1,6-bisphosphate <=> Glycerone phosphate + D-Glyceraldehyde 3-phosphate. Reaction R01068 (LC048_23930), as in step 5 of module M00165.
(5) Glycerone phosphate <=> D-Glyceraldehyde 3-phosphate. Reaction R01015 (tpiA), as in step 4 of module M00165.
(6) D-Glyceraldehyde 3-phosphate <=> 3-Phospho-D-glyceroyl phosphate. Reaction R01061 (gap, LC048_03885), as in step 3 of module M00165. Alternatively: Reaction R01063 (LC048_03885), as in step 3 of module M00165.
(7) 3-Phospho-D-glyceroyl phosphate <=> 3-Phospho-D-glycerate. Reaction R01512. No gene is listed for this step.
(8) 3-Phospho-D-glycerate <=> 2-Phospho-D-glycerate. 2-Phospho-D-glycerate <=> 3-Phospho-D-glycerate (R01518, EC 5.4.2.11). Catalysed by 2,3-bisphosphoglycerate-dependent phosphoglycerate mutase: LC048_05860, LC048_11880, LC048_17060.
(9) 2-Phospho-D-glycerate <=> Phosphoenolpyruvate. 2-Phospho-D-glycerate <=> Phosphoenolpyruvate + H2O (R00658, EC 4.2.1.11). Catalysed by enolase 1/2/3: eno (LC048_01130).
(10) Phosphoenolpyruvate <=> Pyruvate. Reaction R00200. No gene is listed for this step.

## Lysine biosynthesis, succinyl-DAP pathway, aspartate => lysine (module M00016, partly present)
(1) L-Aspartate <=> 4-Phospho-L-aspartate. Reaction R00480 (LC048_04110), as in step 1 of module M00525.
(2) 4-Phospho-L-aspartate <=> L-Aspartate 4-semialdehyde. Reaction R02291 (asd), as in step 2 of module M00525.
(3) L-Aspartate 4-semialdehyde <=> (2S,4S)-4-Hydroxy-2,3,4,5-tetrahydrodipicolinate. Reaction R10147 (dapA), as in step 3 of module M00525.
(4) (2S,4S)-4-Hydroxy-2,3,4,5-tetrahydrodipicolinate <=> 2,3,4,5-Tetrahydrodipicolinate. Reaction R04198 (dapB), as in step 4 of module M00525. Alternatively: Reaction R04199 (dapB), as in step 4 of module M00525.
(5) 2,3,4,5-Tetrahydrodipicolinate <=> N-Succinyl-2-L-amino-6-oxoheptanedioate. Reaction R04365. No gene is listed for this step.
(6) N-Succinyl-2-L-amino-6-oxoheptanedioate <=> N-Succinyl-LL-2,6-diaminoheptanedioate. N-Succinyl-LL-2,6-diaminoheptanedioate + 2-Oxoglutarate <=> N-Succinyl-2-L-amino-6-oxoheptanedioate + L-Glutamate (R04475, EC 2.6.1.17). Catalysed by acetylornithine/N-succinyldiaminopimelate aminotransferase: LC048_15250.
(7) N-Succinyl-LL-2,6-diaminoheptanedioate <=> LL-2,6-Diaminoheptanedioate. N-Succinyl-LL-2,6-diaminoheptanedioate + H2O <=> Succinate + LL-2,6-Diaminoheptanedioate (R02734, EC 3.5.1.18). Catalysed by succinyl-diaminopimelate desuccinylase: LC048_18195.
(8) LL-2,6-Diaminoheptanedioate <=> meso-2,6-Diaminoheptanedioate. Reaction R02735 (dapF), as in step 8 of module M00525.
(9) meso-2,6-Diaminoheptanedioate <=> L-Lysine. Reaction R00451 (lysA), as in step 9 of module M00525.

## C5 isoprenoid biosynthesis, non-mevalonate pathway (module M00096, partly present)
(1) D-Glyceraldehyde 3-phosphate + Pyruvate <=> 1-Deoxy-D-xylulose 5-phosphate. Pyruvate + D-Glyceraldehyde 3-phosphate <=> 1-Deoxy-D-xylulose 5-phosphate + CO2 (R05636, EC 2.2.1.7). Catalysed by 1-deoxy-D-xylulose-5-phosphate synthase: dxs (LC048_05660).
(2) 1-Deoxy-D-xylulose 5-phosphate <=> 2-C-Methyl-D-erythritol 4-phosphate. 2-C-Methyl-D-erythritol 4-phosphate + NADP+ <=> 1-Deoxy-D-xylulose 5-phosphate + NADPH + H+ (R05688, EC 1.1.1.267). Catalysed by 1-deoxy-D-xylulose-5-phosphate reductoisomerase: dxr (LC048_12715).
(3) 2-C-Methyl-D-erythritol 4-phosphate <=> 4-(Cytidine 5'-diphospho)-2-C-methyl-D-erythritol. 2-C-Methyl-D-erythritol 4-phosphate + CTP <=> 4-(Cytidine 5'-diphospho)-2-C-methyl-D-erythritol + Diphosphate (R05633, EC 2.7.7.60). Catalysed by 2-C-methyl-D-erythritol 4-phosphate cytidylyltransferase: ispD (LC048_22425).
(4) 4-(Cytidine 5'-diphospho)-2-C-methyl-D-erythritol <=> 2-Phospho-4-(cytidine 5'-diphospho)-2-C-methyl-D-erythritol. 4-(Cytidine 5'-diphospho)-2-C-methyl-D-erythritol + ATP <=> 2-Phospho-4-(cytidine 5'-diphospho)-2-C-methyl-D-erythritol + ADP (R05634, EC 2.7.1.148). Catalysed by 4-diphosphocytidyl-2-C-methyl-D-erythritol kinase: ispE (LC048_22740).
(5) 2-Phospho-4-(cytidine 5'-diphospho)-2-C-methyl-D-erythritol <=> 2-C-Methyl-D-erythritol 2,4-cyclodiphosphate. Reaction R05637. No gene is listed for this step.
(6) 2-C-Methyl-D-erythritol 2,4-cyclodiphosphate <=> 1-Hydroxy-2-methyl-2-butenyl 4-diphosphate. 2-C-Methyl-D-erythritol 2,4-cyclodiphosphate + 2 Reduced ferredoxin <=> 1-Hydroxy-2-methyl-2-butenyl 4-diphosphate + H2O + 2 Oxidized ferredoxin (R08689, EC 1.17.7.1). Catalysed by (E)-4-hydroxy-3-methylbut-2-enyl-diphosphate synthase: ispG (LC048_05215). Alternatively: 1-Hydroxy-2-methyl-2-butenyl 4-diphosphate + H2O + Oxidized flavodoxin <=> 2-C-Methyl-D-erythritol 2,4-cyclodiphosphate + Reduced flavodoxin (R10859, EC 1.17.7.3). Catalysed by (E)-4-hydroxy-3-methylbut-2-enyl-diphosphate synthase: ispG.
(7) 1-Hydroxy-2-methyl-2-butenyl 4-diphosphate <=> Isopentenyl diphosphate. 1-Hydroxy-2-methyl-2-butenyl 4-diphosphate + 2 Reduced ferredoxin + 2 H+ <=> Isopentenyl diphosphate + 2 Oxidized ferredoxin + H2O (R05884, EC 1.17.7.4). Catalysed by 4-hydroxy-3-methylbut-2-en-1-yl diphosphate reductase: LC048_05165.
(8) Isopentenyl diphosphate <=> Dimethylallyl diphosphate (R01123, EC 5.3.3.2). Catalysed by isopentenyl-diphosphate Delta-isomerase: fni (LC048_06405), fni (LC048_10905).

## Pimeloyl-ACP biosynthesis, BioC-BioH pathway, malonyl-ACP => pimeloyl-ACP (module M00572, partly present)
(1) Malonyl-[acyl-carrier protein] <=> Malonyl-[acp] methyl ester. Reaction R09543. No gene is listed for this step.
(2) Malonyl-[acp] methyl ester <=> 3-Ketoglutaryl-[acp] methyl ester. Malonyl-[acp] methyl ester + Malonyl-[acyl-carrier protein] <=> 3-Ketoglutaryl-[acp] methyl ester + CO2 + Acyl-carrier protein (R10115, EC 2.3.1.179). Catalysed by 3-oxoacyl-[acyl-carrier-protein] synthase II: fabF.
(3) 3-Ketoglutaryl-[acp] methyl ester <=> 3-Hydroxyglutaryl-[acp] methyl ester. 3-Ketoglutaryl-[acp] methyl ester + NADPH + H+ <=> 3-Hydroxyglutaryl-[acp] methyl ester + NADP+ (R10116, EC 1.1.1.100). Catalysed by 3-oxoacyl-[acyl-carrier protein] reductase: LC048_02265, LC048_07725, LC048_10925, LC048_12530, fabG.
(4) 3-Hydroxyglutaryl-[acp] methyl ester <=> Enoylglutaryl-[acp] methyl ester. 3-Hydroxyglutaryl-[acp] methyl ester <=> Enoylglutaryl-[acp] methyl ester + H2O (R10117, EC 4.2.1.59). Catalysed by 3-hydroxyacyl-[acyl-carrier-protein] dehydratase: fabZ.
(5) Enoylglutaryl-[acp] methyl ester <=> Glutaryl-[acp] methyl ester. Enoylglutaryl-[acp] methyl ester + NADPH + H+ <=> Glutaryl-[acp] methyl ester + NADP+ (R10118, EC 1.3.1.10). Catalysed by enoyl-[acyl-carrier protein] reductase I: fabI.
(6) Glutaryl-[acp] methyl ester <=> 3-Ketopimeloyl-[acp] methyl ester. Glutaryl-[acp] methyl ester + Malonyl-[acyl-carrier protein] <=> 3-Ketopimeloyl-[acp] methyl ester + CO2 + Acyl-carrier protein (R10119, EC 2.3.1.179). Catalysed by 3-oxoacyl-[acyl-carrier-protein] synthase II: fabF.
(7) 3-Ketopimeloyl-[acp] methyl ester <=> 3-Hydroxypimeloyl-[acp] methyl ester. 3-Ketopimeloyl-[acp] methyl ester + NADPH + H+ <=> 3-Hydroxypimeloyl-[acp] methyl ester + NADP+ (R10120, EC 1.1.1.100). Catalysed by 3-oxoacyl-[acyl-carrier protein] reductase: LC048_02265, LC048_07725, LC048_10925, LC048_12530, fabG.
(8) 3-Hydroxypimeloyl-[acp] methyl ester <=> Enoylpimeloyl-[acp] methyl ester. 3-Hydroxypimeloyl-[acp] methyl ester <=> Enoylpimeloyl-[acp] methyl ester + H2O (R10121, EC 4.2.1.59). Catalysed by 3-hydroxyacyl-[acyl-carrier-protein] dehydratase: fabZ.
(9) Enoylpimeloyl-[acp] methyl ester <=> Pimeloyl-[acyl-carrier protein] methyl ester. Enoylpimeloyl-[acp] methyl ester + NADPH + H+ <=> Pimeloyl-[acyl-carrier protein] methyl ester + NADP+ (R10122, EC 1.3.1.10). Catalysed by enoyl-[acyl-carrier protein] reductase I: fabI.
(10) Pimeloyl-[acyl-carrier protein] methyl ester <=> Pimeloyl-[acyl-carrier protein]. Reaction R09725. No gene is listed for this step.

## Catechol meta-cleavage, catechol => acetyl-CoA / 4-methylcatechol => propanoyl-CoA (module M00569, partly present)
(1) Catechol <=> 2-Hydroxymuconate semialdehyde. Catechol + Oxygen <=> 2-Hydroxymuconate semialdehyde (R00816, EC 1.13.11.2). Catalysed by catechol 2,3-dioxygenase: LC048_02320.
(2) 2-Hydroxymuconate semialdehyde <=> 2-Hydroxymuconate. 2-Hydroxymuconate semialdehyde + NAD+ + H2O <=> 2-Hydroxymuconate + NADH + H+ (R02762, EC 1.2.1.85). Catalysed by aminomuconate-semialdehyde/2-hydroxymuconate-6-semialdehyde dehydrogenase: LC048_10430.
(3) 2-Hydroxymuconate <=> gamma-Oxalocrotonate (R03966, EC 5.3.2.6). Catalysed by 4-oxalocrotonate tautomerase: LC048_10390, LC048_23805.
(4) gamma-Oxalocrotonate <=> 2-Hydroxy-2,4-pentadienoate. Reaction R02602. No gene is listed for this step.
(5) 2-Hydroxy-2,4-pentadienoate <=> 4-Hydroxy-2-oxopentanoate. Reaction R02601. No gene is listed for this step.
(6) 4-Hydroxy-2-oxopentanoate <=> Pyruvate + Acetaldehyde. Acetaldehyde + Pyruvate <=> 4-Hydroxy-2-oxopentanoate (R00750, EC 4.1.3.39). Catalysed by 4-hydroxy 2-oxovalerate aldolase: dmpG (LC048_10415).
(7) Acetaldehyde <=> Acetyl-CoA. Acetaldehyde + CoA + NAD+ <=> Acetyl-CoA + NADH + H+ (R00228, EC 1.2.1.10). Catalysed by acetaldehyde dehydrogenase / alcohol dehydrogenase: adhE (LC048_10145); acetaldehyde dehydrogenase: LC048_10420.
(8) New starting compound: 4-Methylcatechol <=> 2-Hydroxy-5-methyl-cis,cis-muconic semialdehyde. 4-Methylcatechol + Oxygen <=> 2-Hydroxy-5-methyl-cis,cis-muconic semialdehyde (R05295, EC 1.13.11.2). Catalysed by catechol 2,3-dioxygenase: LC048_02320.
(9) 2-Hydroxy-5-methyl-cis,cis-muconic semialdehyde <=> 2-Hydroxy-5-methyl-cis,cis-muconate. 2-Hydroxy-5-methyl-cis,cis-muconic semialdehyde + NAD+ + H2O <=> 2-Hydroxy-5-methyl-cis,cis-muconate + NADH + H+ (R05353, EC 1.2.1.85). Catalysed by aminomuconate-semialdehyde/2-hydroxymuconate-6-semialdehyde dehydrogenase: LC048_10430.
(10) 2-Hydroxy-5-methyl-cis,cis-muconate <=> 2-Oxo-5-methyl-cis-muconate (R05389, EC 5.3.2.6). Catalysed by 4-oxalocrotonate tautomerase: LC048_10390, LC048_23805.
(11) 2-Oxo-5-methyl-cis-muconate <=> 2-Hydroxy-cis-hex-2,4-dienoate. Reaction R05374. No gene is listed for this step.
(12) 2-Hydroxy-cis-hex-2,4-dienoate <=> 4-Hydroxy-2-oxohexanoic acid. Reaction R05864. No gene is listed for this step.
(13) 4-Hydroxy-2-oxohexanoic acid <=> Pyruvate + Propanal. Reaction R05298. No gene is listed for this step.
(14) Propanal <=> Propanoyl-CoA. Reaction R09097. No gene is listed for this step.

## Heme biosynthesis, bacteria, glutamyl-tRNA => coproporphyrin III => heme (module M00926, partly present)
(1) L-Glutamyl-tRNA(Glu) <=> (S)-4-Amino-5-oxopentanoate. Reaction R04109 (hemA), as in step 1 of module M00846.
(2) (S)-4-Amino-5-oxopentanoate <=> 5-Aminolevulinate. Reaction R02272 (hemL, LC048_16665), as in step 2 of module M00846.
(3) 5-Aminolevulinate <=> Porphobilinogen. Reaction R00036 (hemB), as in step 3 of module M00846.
(4) Porphobilinogen <=> Hydroxymethylbilane. Reaction R00084 (hemC), as in step 4 of module M00846.
(5) Hydroxymethylbilane <=> Uroporphyrinogen III. Reaction R03165 (LC048_04285, LC048_16915), as in step 5 of module M00846.
(6) Uroporphyrinogen III <=> Coproporphyrinogen III. Reaction R03197 (hemE), as in step 7 of module M00121.
(7) Coproporphyrinogen III <=> Coproporphyrin III. Coproporphyrinogen III + 3 Oxygen <=> Coproporphyrin III + 3 Hydrogen peroxide (R04178, EC 1.3.3.15). Catalysed by protoporphyrinogen/coproporphyrinogen III oxidase: hemY.
(8) Coproporphyrin III <=> Fe-coproporphyrin III. Reaction R11329. No gene is listed for this step.
(9) Fe-coproporphyrin III <=> Heme. Fe-coproporphyrin III + 2 Hydrogen peroxide <=> Heme + 2 CO2 + 4 H2O (R11522, EC 1.3.98.5). Catalysed by hydrogen peroxide-dependent heme synthase: LC048_23750.

## Leucine degradation, leucine => acetoacetate + acetyl-CoA (module M00036, partly present)
(1) L-Leucine <=> 4-Methyl-2-oxopentanoate. L-Leucine + 2-Oxoglutarate <=> 4-Methyl-2-oxopentanoate + L-Glutamate (R01090, EC 2.6.1.42). Catalysed by branched-chain amino acid aminotransferase: ilvE.
(2) 4-Methyl-2-oxopentanoate + Enzyme N6-(lipoyl)lysine => [Dihydrolipoyllysine-residue (2-methylpropanoyl)transferase] S-(3-methylbutanoyl)dihydrolipoyllysine. 4-Methyl-2-oxopentanoate + Thiamin diphosphate <=> 3-Methyl-1-hydroxybutyl-ThPP + CO2 (R07601, EC 1.2.4.4). Catalysed by 2-oxoisovalerate dehydrogenase E1 component subunit alpha: LC048_05730; 2-oxoisovalerate dehydrogenase E1 component subunit beta: LC048_05735, LC048_12205. Then: 3-Methyl-1-hydroxybutyl-ThPP + Enzyme N6-(lipoyl)lysine <=> [Dihydrolipoyllysine-residue (2-methylpropanoyl)transferase] S-(3-methylbutanoyl)dihydrolipoyllysine + Thiamin diphosphate (R07602, EC 1.2.4.4). Catalysed by 2-oxoisovalerate dehydrogenase E1 component subunit alpha: LC048_05730; 2-oxoisovalerate dehydrogenase E1 component subunit beta: LC048_05735, LC048_12205.
(3) [Dihydrolipoyllysine-residue (2-methylpropanoyl)transferase] S-(3-methylbutanoyl)dihydrolipoyllysine <=> 3-Methylbutanoyl-CoA + Enzyme N6-(dihydrolipoyl)lysine. 3-Methylbutanoyl-CoA + Enzyme N6-(dihydrolipoyl)lysine <=> CoA + [Dihydrolipoyllysine-residue (2-methylpropanoyl)transferase] S-(3-methylbutanoyl)dihydrolipoyllysine (R04097, EC 2.3.1.168). Catalysed by 2-oxoisovalerate dehydrogenase E2 component (dihydrolipoyl transacylase): LC048_05740.
(4) Enzyme N6-(dihydrolipoyl)lysine <=> Enzyme N6-(lipoyl)lysine. Reaction R07618 (lpdA), as in step 3 of module M00011.
(5) From the product of step 3: 3-Methylbutanoyl-CoA <=> 3-Methylcrotonyl-CoA. 3-Methylbutanoyl-CoA + FAD <=> 3-Methylcrotonyl-CoA + FADH2 (R04095, EC 1.3.8.7). Catalysed by acyl-CoA dehydrogenase: LC048_09885.
(6) 3-Methylcrotonyl-CoA <=> 3-Methylglutaconyl-CoA. Reaction R04138. No gene is listed for this step.
(7) 3-Methylglutaconyl-CoA <=> (S)-3-Hydroxy-3-methylglutaryl-CoA. Reaction R02085. No gene is listed for this step.
(8) (S)-3-Hydroxy-3-methylglutaryl-CoA <=> Acetoacetate. (S)-3-Hydroxy-3-methylglutaryl-CoA <=> Acetyl-CoA + Acetoacetate (R01360, EC 4.1.3.4). Catalysed by hydroxymethylglutaryl-CoA lyase: LC048_05960.

## Menaquinone biosynthesis, chorismate (+ polyprenyl-PP) => menaquinol (module M00116, partly present)
(1) Chorismate <=> Isochorismate. Reaction R01717. No gene is listed for this step.
(2) Isochorismate <=> 2-Succinyl-5-enolpyruvyl-6-hydroxy-3-cyclohexene-1-carboxylate. Isochorismate + 2-Oxoglutarate <=> 2-Succinyl-5-enolpyruvyl-6-hydroxy-3-cyclohexene-1-carboxylate + CO2 (R08165, EC 2.2.1.9). Catalysed by 2-succinyl-5-enolpyruvyl-6-hydroxy-3-cyclohexene-1-carboxylate synthase: menD (LC048_03010).
